One subsystem of Gut microbiome atlas model msp_0136, a genome-scale metabolic model of Prevotella sp. P4-51 & PA-67 & P5-64 & P5-108 & CAG:474 (metagenomic species pangenome msp_0136): 16 reactions.
The model file names no subsystems; reactions are grouped by the subsystem or pathway that their identifiers have in BiGG, VMH, KEGG or MetaCyc, so a group may be only a fragment of its pathway.

1. 5,6,7,8-Tetrahydrofolate:NAD+ oxidoreductase, EC 1.5.1.3
   NADH + H+ + Dihydrofolate -> NAD + Tetrahydrofolate  (cytosol)

2. Formate:tetrahydrofolate ligase (ADP-forming), EC 3.5.4.9, 6.3.4.3
   ATP + Formate + Tetrahydrofolate -> ADP + Phosphate + 10-Formyltetrahydrofolate  (cytosol)

3. 5,10-Methenyltetrahydrofolate 5-hydrolase(decyclizing), EC 3.5.4.9, 6.3.4.3
   H2O + 5-10-Methenyltetrahydrofolate <-> H+ + 10-Formyltetrahydrofolate  (cytosol)

4. 10-Formyltetrahydrofolate:L-methionyl-tRNA N-formyltransferase, EC 2.1.2.9
   10-Formyltetrahydrofolate + L-Methionyl-tRNA -> H+ + Tetrahydrofolate + N-Formylmethionyl-tRNA  (cytosol)

5. dihydrofolate reductase, EC 1.5.1.3
   2 NADP + Tetrahydrofolate -> 2 NADPH + 2 H+ + Folate  (cytosol)

6. 5,6,7,8-Tetrahydrofolate:NAD+ oxidoreductase, EC 1.5.1.3
   2 NAD + Tetrahydrofolate <-> 2 NADH + 2 H+ + Folate  (cytosol)

7. 5,6,7,8-Tetrahydrofolate:NADP+ oxidoreductase, EC 1.5.1.3
   NADPH + H+ + Dihydrofolate -> NADP + Tetrahydrofolate  (cytosol)

8. 5,10-methylenetetrahydrofolate:NADP+ oxidoreductase, EC 1.5.1.5
   NADP + 5-10-Methylenetetrahydrofolate <-> NADPH + 5-10-Methenyltetrahydrofolate  (cytosol)

9. S-Aminomethyldihydrolipoylprotein:(6S)-tetrahydrofolate, EC 2.1.2.10
   H2O + 5-10-Methenyltetrahydrofolate <-> H+ + 5-Formyltetrahydrofolate  (cytosol)

10. 5-Formyltetrahydrofolate cyclo-ligase (ADP-forming), EC 6.3.3.2
   ATP + 5-Formyltetrahydrofolate -> ADP + Phosphate + 5-10-Methenyltetrahydrofolate  (cytosol)

11. rxn03005, EC 2.1.2.2
   H2O + 5-10-Methenyltetrahydrofolate + GAR -> 2 H+ + Tetrahydrofolate + N-Formyl-GAR  (cytosol)

12. 5-Formyltetrahydrofolate:L-glutamate N-formiminotransferase, EC 2.1.2.5
   L-Glutamate + 5-Formyltetrahydrofolate -> H+ + Tetrahydrofolate + N-Formyl-L-glutamate  (cytosol)

13. 5-methyltetrahydrofolate:NADP+ oxidoreductase, EC 1.5.1.20, 1.7.99.5
   NADPH + H+ + 5-10-Methylenetetrahydrofolate -> NADP + 5-Methyltetrahydrofolate  (cytosol)

14. Dihydrofolate:NAD+ oxidoreductase, EC 1.5.1.3
   NAD + Dihydrofolate -> NADH + H+ + Folate  (cytosol)

15. Dihydrofolate:NADP+ oxidoreductase, EC 1.5.1.3
   NADP + Dihydrofolate -> NADPH + H+ + Folate  (cytosol)

16. 5-methyltetrahydrofolate:NAD+ oxidoreductase, EC 1.5.1.20
   NADH + H+ + 5-10-Methylenetetrahydrofolate -> NAD + 5-Methyltetrahydrofolate  (cytosol)

Subsystem: One carbon pool by folate